Oxidative Phosphorylation in Rhodococcus aetherivorans
Subsystem of KBase model GCF_000982715.1, a genome-scale metabolic model of Rhodococcus aetherivorans. It holds 12 reactions and 25 genes.
The model file names no subsystems; reactions are grouped by the subsystem or pathway that their identifiers have in BiGG, VMH, KEGG or MetaCyc, so a group may be only a fragment of its pathway.

1. hydrogenase (ubiquinone-8: 2 protons) (rxn10118_c0), EC 1.18.99.1
   2 H+ [cytosol] + H2 [cytosol] + Ubiquinone-8 [cytosol] => 2 H+ [extracellular space] + Ubiquinol-8 [cytosol]
   Genes: (AAT18_RS02840 and AAT18_RS02835) or AAT18_RS05205

2. succinate dehyrdogenase (rxn10126_c0)
   FADH2 + Ubiquinone-8 => FAD + H+ + Ubiquinol-8  (cytosol)
   Genes: (AAT18_RS17615 and AAT18_RS15020 and AAT18_RS15015 and AAT18_RS17610) or AAT18_RS17600

3. quinone reductase (rxn08976_c0), EC 1.6.5.2, 1.6.5.3
   NADH + H+ + 2-Demethylmenaquinone 8 => NAD + 2-Demethylmenaquinol 8  (cytosol)
   Genes: AAT18_RS24280 and AAT18_RS13970 and AAT18_RS07080

4. NAD(P) transhydrogenase (rxn10125_c0), EC 1.6.1.1
   NADH [cytosol] + NADP [cytosol] + 2 H+ [extracellular space] <=> NAD [cytosol] + NADPH [cytosol] + 2 H+ [cytosol]
   Genes: AAT18_RS09915 and AAT18_RS09910 and AAT18_RS09905

5. lactate oxidation (rxn08792_c0), EC 1.1.2.3
   L-Lactate + Ubiquinone-8 => Pyruvate + Ubiquinol-8  (cytosol)
   Genes: AAT18_RS12305

6. Nitrate reductase (Ubiquinol-8) (rxn10120_c0), EC 1.7.99.4
   2 H+ [cytosol] + Nitrate [cytosol] + Ubiquinol-8 [cytosol] => H2O [cytosol] + 2 H+ [extracellular space] + Nitrite [cytosol] + Ubiquinone-8 [cytosol]
   Genes: AAT18_RS26505 or (AAT18_RS11695 and AAT18_RS11700 and AAT18_RS11705 and AAT18_RS11710)

7. Nitrate reductase (Menaquinol-8) (rxn10121_c0)
   2 H+ [cytosol] + Nitrate [cytosol] + Menaquinol 8 [cytosol] <=> H2O [cytosol] + 2 H+ [extracellular space] + Nitrite [cytosol] + Menaquinone 8 [cytosol]
   Genes: (AAT18_RS16940 and AAT18_RS13655) or AAT18_RS26505 or (AAT18_RS11695 and AAT18_RS11700 and AAT18_RS11705 and AAT18_RS11710)

8. NADH dehydrogenase (menaquinone-8 & 0 protons) (rxn08971_c0), EC 1.6.5.3
   NADH + H+ + Menaquinone 8 => NAD + Menaquinol 8  (cytosol)
   Genes: AAT18_RS24280 and AAT18_RS13970 and AAT18_RS07080

9. cytochrome oxidase bd (menaquinol-8: 2 protons) (rxn10806_c0)
   0.5 O2 [cytosol] + 2 H+ [cytosol] + Menaquinol 8 [cytosol] => H2O [cytosol] + 2 H+ [extracellular space] + Menaquinone 8 [cytosol]
   Genes: AAT18_RS15515 or AAT18_RS05205 or AAT18_RS15510 or AAT18_RS05210 or AAT18_RS17600

10. L-Lactate dehydrogenase (menaquinone) (rxn08793_c0), EC 1.1.2.3
   L-Lactate + Menaquinone 8 => Pyruvate + Menaquinol 8  (cytosol)
   Genes: AAT18_RS12305

11. Hydrogenase (menaquinone8: 2 protons) (rxn10119_c0), EC 1.18.99.1
   2 H+ [cytosol] + H2 [cytosol] + Menaquinone 8 [cytosol] => 2 H+ [extracellular space] + Menaquinol 8 [cytosol]
   Genes: AAT18_RS02840 and AAT18_RS02835

12. Hydrogenase (Demethylmenaquinone-8: 2 protons) (rxn10117_c0), EC 1.18.99.1
   2 H+ [cytosol] + H2 [cytosol] + 2-Demethylmenaquinone 8 [cytosol] => 2 H+ [extracellular space] + 2-Demethylmenaquinol 8 [cytosol]
   Genes: AAT18_RS02840 and AAT18_RS02835

Genes: AAT18_RS02840, AAT18_RS02835, AAT18_RS05205, AAT18_RS17615, AAT18_RS15020, AAT18_RS15015, AAT18_RS17610, AAT18_RS17600, AAT18_RS24280, AAT18_RS13970, AAT18_RS07080, AAT18_RS09915, AAT18_RS09910, AAT18_RS09905, AAT18_RS12305, AAT18_RS16940, AAT18_RS13655, AAT18_RS26505, AAT18_RS11695, AAT18_RS11700, AAT18_RS11705, AAT18_RS11710, AAT18_RS15515, AAT18_RS15510, AAT18_RS05210